# Alanine, aspartate and glutamate metabolism - Staphylococcus aureus subsp. aureus M013 (CA-MRSA)
KEGG pathway suu00250
Organism: Staphylococcus aureus subsp. aureus M013 (CA-MRSA) (Prokaryotes > Bacteria > Bacilli > Staphylococcus)
Projected from a reference pathway through KEGG orthologs, so not all of it need apply to this organism.
Only part of this genome's gene assignments is listed here.
Class: Metabolism > Amino acid metabolism

Reactions
L-Glutamate <=> Ammonia + 2-Oxoglutarate. L-Glutamate + NADP+ + H2O <=> 2-Oxoglutarate + Ammonia + NADPH + H+ (R00248, EC 1.4.1.13). Catalysed by glutamate synthase (NADPH) large chain: gltB (M013TW_0436).
L-Glutamine + 2-Oxoglutarate => L-Glutamate. 2 L-Glutamate + NADP+ <=> L-Glutamine + 2-Oxoglutarate + NADPH + H+ (R00114, EC 1.4.1.13). Catalysed by glutamate synthase (NADPH) large chain: gltB.
L-Glutamate => L-Glutamine. ATP + L-Glutamate + Ammonia <=> ADP + Orthophosphate + L-Glutamine (R00253, EC 6.3.1.2). Catalysed by glutamine synthetase: glnA (M013TW_1250).
L-Glutamine => Ammonia + L-Glutamate. L-Glutamine + H2O <=> L-Glutamate + Ammonia (R00256, EC 3.5.1.2, 6.3.5.5). Catalysed by carbamoyl-phosphate synthase large subunit: carB (M013TW_1138); phosphoribosylformylglycinamidine synthase subunit PurQ / glutaminase: M013TW_1000.
L-Glutamine => Carbamoyl phosphate. 2 ATP + L-Glutamine + HCO3- + H2O <=> 2 ADP + Orthophosphate + L-Glutamate + Carbamoyl phosphate (R00575, EC 6.3.5.5). Catalysed by carbamoyl-phosphate synthase large subunit: carB.
2-Oxoglutaramate => 2-Oxoglutarate. 2-Oxoglutaramate + H2O <=> 2-Oxoglutarate + Ammonia (R00269, EC 3.5.1.3). Catalysed by omega-amidase: M013TW_1986.
L-Glutamine => D-Glucosamine 6-phosphate. L-Glutamine + D-Fructose 6-phosphate <=> L-Glutamate + D-Glucosamine 6-phosphate (R00768, EC 2.6.1.16). Catalysed by glutamine---fructose-6-phosphate transaminase (isomerizing): glmS (M013TW_2113).
(S)-1-Pyrroline-5-carboxylate <=> L-Glutamate. (S)-1-Pyrroline-5-carboxylate + NAD+ + 2 H2O <=> L-Glutamate + NADH + H+ (R00707, EC 1.2.1.88). Catalysed by 1-pyrroline-5-carboxylate dehydrogenase: pruA (M013TW_2528).
(S)-1-Pyrroline-5-carboxylate <=> L-Glutamate. (S)-1-Pyrroline-5-carboxylate + NADP+ + 2 H2O <=> L-Glutamate + NADPH + H+ (R00708, EC 1.2.1.88). Catalysed by 1-pyrroline-5-carboxylate dehydrogenase: pruA.
Pyruvate => L-Alanine. L-Alanine + NAD+ + H2O <=> Pyruvate + Ammonia + NADH + H+ (R00396, EC 1.4.1.1). Catalysed by alanine dehydrogenase: ald (M013TW_1386), ald (M013TW_1722).
2-Oxosuccinamate => Oxaloacetate. 2-Oxosuccinamate + H2O <=> Oxaloacetate + Ammonia (R00348, EC 3.5.1.3). Catalysed by omega-amidase: M013TW_1986.
N6-(1,2-Dicarboxyethyl)-AMP => Fumarate. N6-(1,2-Dicarboxyethyl)-AMP <=> Fumarate + AMP (R01083, EC 4.3.2.2). Catalysed by adenylosuccinate lyase: purB (M013TW_1945).
N-(L-Arginino)succinate => Fumarate. N-(L-Arginino)succinate <=> Fumarate + L-Arginine (R01086, EC 4.3.2.1). Catalysed by argininosuccinate lyase: argH (M013TW_0879).
